Pathway: Biosynthesis of nucleotide sugars - Uncinocarpus reesii
KEGG pathway ure01250
Organism: Uncinocarpus reesii (Eukaryotes > Fungi > Ascomycetes > Eurotiomycetes)
The steps and any description are KEGG's general ones. This genome's genes are matched to them by orthology.
Class: Pathway map

UDP-Glc biosynthesis, Glc => UDP-Glc (module M00549, complete in this genome):
1. alpha-D-Glucose => alpha-D-Glucose 6-phosphate. ATP + alpha-D-Glucose <=> ADP + alpha-D-Glucose 6-phosphate (R01786, EC 2.7.1.1). Catalysed by hexokinase: UREG_00948, UREG_01635, UREG_04499, UREG_06121, UREG_06287.
2. alpha-D-Glucose 6-phosphate => D-Glucose 1-phosphate. D-Glucose 1-phosphate <=> alpha-D-Glucose 6-phosphate (R00959, EC 5.4.2.2). Catalysed by phosphoglucomutase: UREG_06209, UREG_07404.
3. D-Glucose 1-phosphate => UDP-glucose. UTP + D-Glucose 1-phosphate <=> Diphosphate + UDP-glucose (R00289, EC 2.7.7.9). Catalysed by UTP--glucose-1-phosphate uridylyltransferase: UREG_01688.

GDP-Man biosynthesis, Man => GDP-Man (module M01015, complete in this genome):
1. D-Mannose => D-Mannose 6-phosphate. ATP + D-Mannose <=> ADP + D-Mannose 6-phosphate (R01326, EC 2.7.1.1). Catalysed by hexokinase: UREG_00948, UREG_01635, UREG_04499, UREG_06121, UREG_06287.
2. D-Mannose 6-phosphate <=> D-Mannose 1-phosphate (R01818, EC 5.4.2.8). Catalysed by phosphomannomutase: UREG_07848.
3. D-Mannose 1-phosphate => GDP-mannose. GTP + D-Mannose 1-phosphate <=> Diphosphate + GDP-mannose (R00885, EC 2.7.7.13). Catalysed by mannose-1-phosphate guanylyltransferase: UREG_01231, UREG_05300.

UDP-Gal biosynthesis, Gal => UDP-Gal (module M00554, complete in this genome):
1. alpha-D-Galactose => alpha-D-Galactose 1-phosphate. ATP + alpha-D-Galactose <=> ADP + alpha-D-Galactose 1-phosphate (R01092, EC 2.7.1.6). Catalysed by galactokinase: UREG_07362.
2. alpha-D-Galactose 1-phosphate => UDP-alpha-D-galactose. UDP-glucose + alpha-D-Galactose 1-phosphate <=> D-Glucose 1-phosphate + UDP-alpha-D-galactose (R00955, EC 2.7.7.12). Catalysed by UDPglucose--hexose-1-phosphate uridylyltransferase: UREG_02442.

UDP-Galf biosynthesis, UDP-Glc => UDP-Galf (module M01004, complete in this genome):
1. UDP-glucose <=> UDP-alpha-D-galactose (R00291, EC 5.1.3.2). Catalysed by UDP-glucose 4-epimerase: UREG_00714.
2. UDP-alpha-D-galactose <=> UDP-alpha-D-galactofuranose (R00505, EC 5.4.99.9). Catalysed by UDP-galactopyranose mutase: UREG_07253.

UDP-GlcNAc biosynthesis, eukaryotes, Fru-6P => UDP-GlcNAc (module M00892, partly present):
1. D-Fructose 6-phosphate => D-Glucosamine 6-phosphate. L-Glutamine + D-Fructose 6-phosphate <=> L-Glutamate + D-Glucosamine 6-phosphate (R00768, EC 2.6.1.16). Catalysed by glutamine---fructose-6-phosphate transaminase (isomerizing): UREG_07822.
2. D-Glucosamine 6-phosphate => N-Acetyl-D-glucosamine 6-phosphate. Reaction R02058. No gene is listed for this step.
3. N-Acetyl-D-glucosamine 6-phosphate <=> N-Acetyl-alpha-D-glucosamine 1-phosphate (R08193, EC 5.4.2.3). Catalysed by phosphoacetylglucosamine mutase: UREG_07325.
4. N-Acetyl-alpha-D-glucosamine 1-phosphate => UDP-N-acetyl-alpha-D-glucosamine. UTP + N-Acetyl-alpha-D-glucosamine 1-phosphate <=> Diphosphate + UDP-N-acetyl-alpha-D-glucosamine (R00416, EC 2.7.7.23). Catalysed by UDP-N-acetylglucosamine/UDP-N-acetylgalactosamine diphosphorylase: UREG_02112.

Further reactions:
D-Fructose 6-phosphate <=> D-Mannose 6-phosphate. D-Mannose 6-phosphate <=> D-Fructose 6-phosphate (R00772, EC 5.3.1.8). Catalysed by mannose-6-phosphate isomerase: UREG_04456.
N-Acetyl-alpha-D-galactosamine 1-phosphate => UDP-N-acetyl-D-galactosamine. UTP + N-Acetyl-alpha-D-galactosamine 1-phosphate <=> Diphosphate + UDP-N-acetyl-D-galactosamine (R10183, EC 2.7.7.83). Catalysed by UDP-N-acetylglucosamine/UDP-N-acetylgalactosamine diphosphorylase: UREG_02112.
myo-Inositol => D-Glucuronate. myo-Inositol + Oxygen <=> D-Glucuronate + H2O (R01184, EC 1.13.99.1). Catalysed by inositol oxygenase: UREG_01615, UREG_04272.
alpha-D-Glucose 6-phosphate <=> D-Fructose 6-phosphate (R13199, EC 5.3.1.9). Catalysed by glucose-6-phosphate isomerase: UREG_02168.
D-Fructose => D-Fructose 6-phosphate. ATP + D-Fructose <=> ADP + D-Fructose 6-phosphate (R00760, EC 2.7.1.1). Catalysed by hexokinase: UREG_00948, UREG_01635, UREG_04499, UREG_06121, UREG_06287.
D-Glucosamine => D-Glucosamine 6-phosphate. ATP + D-Glucosamine <=> ADP + D-Glucosamine 6-phosphate (R01961, EC 2.7.1.1). Catalysed by hexokinase: UREG_00948, UREG_01635, UREG_04499, UREG_06121, UREG_06287.

Modules complete in this genome:
UDP-Glc biosynthesis, Glc => UDP-Glc (M00549)
UDP-Gal biosynthesis, Gal => UDP-Gal (M00554)
UDP-Galf biosynthesis, UDP-Glc => UDP-Galf (M01004)
GDP-Man biosynthesis, Man => GDP-Man (M01015)
GDP-Man biosynthesis, Fru-6P => GDP-Man (M01000)
